Vibrio_cholerae_O1_biovar_eltor_str._N16961_SEED_model (yw595/SEED): Heme and Siroheme Biosynthesis
Organism: Vibrio cholerae O1 biovar El Tor str. N16961
13 reactions and 11 genes.

1. S-Adenosyl-L-methionine:uroporphyrin-III C-methyltransferase (rxn02056), EC 4.99.1.4
   2 H+ + Siroheme <=> Sirohydrochlorin + Fe2+  (cytosol)
   Genes: peg.1348

2. S-Adenosyl-L-methionine:uroporphyrin-III C-methyltransferase (rxn02774), EC 1.3.1.76
   NAD + Precorrin 2 <=> NADH + H+ + Sirohydrochlorin  (cytosol)
   Genes: (peg.1348) or (peg.2530)

3. Protoporphyrin ferro-lyase (rxn00224), EC 4.99.1.1
   Protoporphyrin + Fe2+ <=> Heme + 2 H+  (cytosol)
   Genes: peg.4114

4. L-glutamate-semialdehyde: NADP+ (rxn06591), EC 1.2.1.70
   NADPH + H+ + L-Glutamyl-tRNA-Glu <=> NADP + L-Glutamate1-semialdehyde + tRNA-Glu  (cytosol)
   Genes: peg.2152

5. (S)-4-Amino-5-oxopentanoate 4,5-aminomutase (rxn01629), EC 5.4.3.8
   5-Aminolevulinate <=> L-Glutamate1-semialdehyde  (cytosol)
   Genes: peg.616

6. 5-Aminolevulinate hydro-lyase(adding 5-aminolevulinate and (rxn00029), EC 4.2.1.24
   2 5-Aminolevulinate => 2 H2O + H+ + Porphobilinogen  (cytosol)
   Genes: peg.105

7. Porphobilinogen ammonia-lyase (polymerizing) (rxn00060), EC 4.3.1.8
   H2O + 4 Porphobilinogen => 4 NH3 + Hydroxymethylbilane  (cytosol)
   Genes: peg.4266

8. Hydroxymethylbilane hydro-lyase(cyclizing) (rxn02264), EC 4.2.1.75
   Hydroxymethylbilane <=> H2O + UroporphyrinogenIII  (cytosol)
   Genes: peg.119

9. Uroporphyrinogen-III carboxy-lyase (rxn02288), EC 4.1.1.37
   4 H+ + UroporphyrinogenIII <=> 4 CO2 + CoproporphyrinogenIII  (cytosol)
   Genes: peg.4289

10. Coproporphyrinogen:oxygen oxidoreductase(decarboxylating) (rxn02303), EC 1.3.3.3
   O2 + 2 H+ + CoproporphyrinogenIII <=> 2 H2O + 2 CO2 + ProtoporphyrinogenIX  (cytosol)
   Genes: peg.55

11. coproporphyrinogen-III:S-adenosyl-L-methionine (rxn04704), EC 1.3.99.22
   2 S-Adenosyl-L-methionine + CoproporphyrinogenIII <=> 2 CO2 + 2 L-Methionine + ProtoporphyrinogenIX + 2 5'-Deoxyadenosine  (cytosol)
   Genes: peg.4308

12. S-Adenosyl-L-methionine:uroporphyrin-III C-methyltransferase (rxn02287), EC 2.1.1.107
   2 S-Adenosyl-L-methionine + UroporphyrinogenIII <=> 2 S-Adenosyl-homocysteine + 2 H+ + Precorrin 2  (cytosol)
   Genes: peg.2530

13. Uroporphyrinogen I carboxy-lyase (rxn03384), EC 4.1.1.37
   4 H+ + UroporphyrinogenI <=> 4 CO2 + CoproporphyrinogenI  (cytosol)
   Genes: peg.4289

Genes: peg.1348, peg.4289, peg.4266, peg.2152, peg.4114, peg.105, peg.119, peg.55, peg.2530, peg.4308, peg.616